One subsystem of Helicobacter typhlonius ATCC BAA 367 (ModelSEED/AGORA2_models), a genome-scale metabolic model of Helicobacter typhlonius: 5 reactions and 2 genes.
The model file names no subsystems; reactions are grouped by the subsystem or pathway that their identifiers have in BiGG, VMH, KEGG or MetaCyc, so a group may be only a fragment of its pathway.

1. 4-hydroxy-3-methylbut-2-enyl diphosphate reductase (NADP), reversible, EC 1.17.1.2
   1-hydroxy-2-methyl-2-(E)-butenyl 4-diphosphate + H+ + NADPH <=> Dimethylallyl diphosphate + H2O + NADP+  (cytoplasm)
   Genes: BN2458_RS05460

2. 1-deoxy-D-xylulose reductoisomerase, reversible, EC 1.1.1.267
   1-deoxy-D-xylulose 5-phosphate + H+ + NADPH <=> 2-C-methyl-D-erythritol 4-phosphate + NADP+  (cytoplasm)
   Genes: dxr [BN2458_RS02530]

3. isopentenyl-diphosphateNAD(P)+ oxidoreductase, EC 1.17.1.2
   1-hydroxy-2-methyl-2-(E)-butenyl 4-diphosphate + H+ + NADPH => H2O + Isopentenyl diphosphate + NADP+  (cytoplasm)
   Genes: BN2458_RS05460

4. all-trans-Heptaprenyltransferase, EC 2.5.1.90
   all-trans-Heptaprenyl diphosphate + Isopentenyl diphosphate => all-trans-Octaprenyl diphosphate + Diphosphate  (cytoplasm)

5. Hexaprenyl-pyrophosphate-synthase, EC 2.5.1.83
   Farnesyl diphosphate + 3 Isopentenyl diphosphate => all-trans-Hexaprenyl diphosphate + 3 Diphosphate  (cytoplasm)

Subsystem: Terpenoid backbone biosynthesis